One subsystem of 212042.8 (emmamglass/PATHGENN), a genome-scale metabolic model of Anaplasma phagocytophilum str. HZ: 4 reactions and 4 genes.
The model file names no subsystems; reactions are grouped by the subsystem or pathway that their identifiers have in BiGG, VMH, KEGG or MetaCyc, so a group may be only a fragment of its pathway.
Gene identifiers with a prefix, such as aph:APH_1258, appear to be sequence matches in KEGG and can belong to other species.

- Glycerone-phosphate + Glyceraldehyde3-phosphate ⇌ D-fructose-1,6-bisphosphate in the cytosol. Fructose-Bisphosphate Aldolase, Putative (EC 4.1.2.13), encoded by aph:APH_1258.
- H2O + D-fructose-1,6-bisphosphate ⇌ Phosphate + D-fructose-6-phosphate in the cytosol. Fructose-1,6-Bisphosphatase, Putative / D-Fructose-1,6-Bisphosphate 1-Phosphohydrolase, Putative / Fbpase, Putative (EC 3.1.3.11), encoded by aph:APH_0222.
- NADP + Formate → NADPH + CO2 in the cytosol. Formate dehydrogenase (NADP+) (EC 1.17.1.10, 1.2.1.43), encoded by geb:GM18_3695.
- H4MPT + L-Serine ⇌ 5,10-Methylenetetrahydromethanopterin + H2O + Glycine in the cytosol. 5,10-methylenetetrahydromethanopterin:glycine hydroxymethyltransferase (EC 2.1.2.-, 2.1.2.1), encoded by aph:APH_0154.

Genes: aph:APH_1258, aph:APH_0222, geb:GM18_3695, aph:APH_0154

Subsystem: Methane metabolism